Model Exported from COBRA Toolbox (hongzhonglu/yeast_GEM_multi_omics_analysis): Transport [m, mm]
Organism: Saccharomyces cerevisiae S288C
4 reactions and 2 genes.

reaction | equation | compartment | EC | gene rule | PMID
H+ transport, mitochondrion-mitochondrial membrane | H+ (s_0799) <=> H+ (s_3094) | cytoplasm | - | - | -
glycerol 3-phosphate transport, mitochondrion-mitochondrial membrane | glycerol 3-phosphate (s_0770) <=> glycerol 3-phosphate (s_3218) | cytoplasm | - | - | -
phosphate transport, mitochondrion-mitochondrial membrane | phosphate (s_1326) <=> phosphate (s_3228) | cytoplasm | - | PIC2 [YER053C] or MIR1 [YJR077C] | -
diphosphate transport, mitochondrion-mitochondrial membrane | diphosphate (s_0636) <=> diphosphate (s_3095) | cytoplasm | - | - | -